DU_145_Zielinski_2017_core (PhysiCelldFBA/dfba_sbml_models), a genome-scale metabolic model of Homo sapiens: subsystems with one or two reactions
The model file names no subsystems; reactions are grouped by the subsystem or pathway that their identifiers have in BiGG, VMH, KEGG or MetaCyc, so a group may be only a fragment of its pathway.

1. atp demand
   ATP + H2O -> ADP + H+ + Phosphate  (cytosol)
Subsystem: Exchange/demand reaction

1. Acetoacetyl-CoA:acetate CoA-transferase, EC 6.2.1.16
   Acetoacetate + ATP + CoA -> Acetoacetyl-CoA + AMP + Diphosphate  (cytosol)
   Genes: AACS
Subsystem: Propanoate metabolism

1. acetyl-CoA carboxylase, EC 6.4.1.2
   Acetyl-CoA + ATP + Bicarbonate -> ADP + H+ + Malonyl-CoA + Phosphate  (cytosol)
   Genes: ACACA or ACACA or ACACA or ACACA or ACACA or (ACACA and ACACB) or (ACACA and ACACB) or (ACACA and ACACB) or (ACACA and ACACB) or (ACACA and ACACB)
Subsystem: Membrane Lipid Metabolism

1. phosphoribosylaminoimidazole carboxylase, EC 4.1.1.21
   5-amino-1-(5-phospho-D-ribosyl)imidazole + CO2 <-> 5-amino-1-(5-phospho-D-ribosyl)imidazole-4-carboxylate + H+  (cytosol)
   Genes: PAICS
Subsystem: IMP Biosynthesis

1. carnitine O-aceyltransferase, mitochondrial, EC 2.3.1.7
   O-Acetylcarnitine + CoA <-> Acetyl-CoA + L-Carnitine  (mitochondrion)
   Genes: CRAT
Subsystem: Fatty Acid Metabolism

1. dihydrofolate reductase, EC 1.5.1.3
   7,8-Dihydrofolate + H+ + NADH <-> NAD+ + 5,6,7,8-Tetrahydrofolate  (cytosol)
   Genes: DHFR
Subsystem: Cofactor and Prosthetic Group Biosynthesis

1. dihydoorotic acid dehydrogenase (quinone10)
   (S)-Dihydroorotate [cytosol] + Ubiquinone-10 [mitochondrion] -> Orotate [cytosol] + Ubiquinol-10 [mitochondrion]
   Genes: DHODH
Subsystem: Pyrimidine Biosynthesis

1. Tetrahydrobiopterin-4a-carbinolamine dehydratase
   Tetrahydrobiopterin-4a-carbinolamine -> 6,7-Dihydrobiopterin + H2O  (cytosol)
   Genes: PCBD1 or PCBD1
2. 6,7-dihydropteridine reductase, EC 1.5.1.34
   6,7-Dihydrobiopterin + H+ + NADH -> NAD+ + Tetrahydrobiopterin  (cytosol)
   Genes: QDPR
Subsystem: Tetrahydrobiopterin

1. electron transfer flavoprotein
   Electron transfer flavoprotein oxidized + FADH2 -> Electron transfer flavoprotein reduced + FAD  (mitochondrion)
   Genes: (ETFA and ETFB) or (ETFA and ETFB)
2. Electron transfer flavoprotein-ubiquinone oxidoreductase
   Electron transfer flavoprotein reduced + Ubiquinone-10 -> Electron transfer flavoprotein oxidized + Ubiquinol-10  (mitochondrion)
   Genes: ETFDH
Subsystem: Fatty acid oxidation

1. C160 fatty acid activation
   ATP + CoA + Hexadecanoate (n-C16:0) -> AMP + Palmitoyl-CoA (n-C16:0CoA) + Diphosphate  (cytosol)
   Genes: ACSL5 or ACSL1 or 22305 or 22305 or ACSL3 or ACSL3
Subsystem: Fatty acid synthesis

1. fatty-acid--CoA ligase (hexadecenoate)
   ATP + CoA + Hexadecenoate (n-C16:1) <-> AMP + Hexadecenoyl-CoA (n-C16:1CoA) + Diphosphate  (cytosol)
   Genes: ACSL1
Subsystem: Fatty acid activation

1. formate dehydrogenase, EC 1.2.1.2
   Formate + NAD+ -> CO2 + NADH  (cytosol)
   Genes: ALDH1L1
Subsystem: Methane metabolism

1. L-glutamate 5-semialdehyde dehydratase, reversible, mitochondrial
   L-Glutamate 5-semialdehyde <-> 1-Pyrroline-5-carboxylate + H+ + H2O  (mitochondrion)
Subsystem: Proline Metabolism

1. UTP-glucose-1-phosphate uridylyltransferase
   D-Glucose 1-phosphate + H+ + UTP -> Diphosphate + UDPglucose  (cytosol)
   Genes: UGP2 or UGP2 or UGP2
Subsystem: Galactose metabolism

1. Carboxylic acid dissociation
   CO2 + H2O <-> H+ + Bicarbonate  (cytosol)
   Genes: CA3 or CA12 or CA13 or CA4 or CA7 or CA14 or CA7 or CA12 or CA1 or CA9 or CA2
Subsystem: Nitrogen metabolism

1. malic enzyme (NADP), EC 1.1.1.40
   L-Malate + NADP+ -> CO2 + NADPH + Pyruvate  (cytosol)
   Genes: ME1
2. inorganic diphosphatase, EC 3.6.1.1
   H2O + Diphosphate -> H+ + 2 Phosphate  (cytosol)
   Genes: PPA1
Subsystem: Anaplerotic Reactions

1. malic enzyme (NADP), mitochondrial, EC 1.1.1.40
   L-Malate + NADP+ -> CO2 + NADPH + Pyruvate  (mitochondrion)
   Genes: ME2 or ME3
2. pyruvate carboxylase, EC 6.4.1.1
   ATP + Bicarbonate + Pyruvate -> ADP + H+ + Oxaloacetate + Phosphate  (mitochondrion)
   Genes: PC or PC
Subsystem: Pyruvate metabolism

1. myo-inositol 1-phosphatase, EC 3.1.3.25
   H2O + 1D-myo-Inositol 1-phosphate -> myo-Inositol + Phosphate  (cytosol)
   Genes: IMPA1 or IMPA2
Subsystem: Cell Envelope Biosynthesis

1. myo-Inositol-1-phosphate synthase, EC 5.5.1.4
   D-Glucose 6-phosphate -> 1D-myo-Inositol 1-phosphate  (cytosol)
   Genes: ISYNA1
Subsystem: Inositol phosphate metabolism

1. nucleoside-diphosphatase (dUDP), EC 3.6.1.23
   dUDP + H2O -> dUMP + H+ + Phosphate  (cytosol)
   Genes: DTYMK
2. nucleoside-diphosphate kinase (ATP:GDP), mitochondrial, EC 2.7.4.6
   ATP + GDP <-> ADP + GTP  (mitochondrion)
   Genes: NME4
Subsystem: Nucleotides

1. phosphoglucomutase, EC 5.4.2.2, 5.4.2.5, 5.4.2.8
   D-Glucose 1-phosphate <-> D-Glucose 6-phosphate  (cytosol)
   Genes: PGM1 or PGM2
Subsystem: Alternate Carbon Metabolism

1. L-Phenylalanine,tetrahydrobiopterin:oxygen oxidoreductase (4-hydroxylating)
   O2 + L-Phenylalanine + Tetrahydrobiopterin -> Tetrahydrobiopterin-4a-carbinolamine + L-Tyrosine  (cytosol)
   Genes: PAH
Subsystem: Tyr, Phe, Trp Biosynthesis

1. Phosphate transporter, peroxisome
   Phosphate [cytosol] <-> Phosphate [peroxisome]
Subsystem: Transport, Glycosomal

1. phosphoribosylaminoimidazolesuccinocarboxamide synthase
   5-amino-1-(5-phospho-D-ribosyl)imidazole-4-carboxylate + L-Aspartate + ATP <-> (S)-2-[5-Amino-1-(5-phospho-D-ribosyl)imidazole-4-carboxamido]succinate + ADP + H+ + Phosphate  (cytosol)
   Genes: PAICS
Subsystem: Purine synthesis

1. phosphoribosylpyrophosphate synthetase, EC 2.7.6.1
   ATP + alpha-D-Ribose 5-phosphate <-> AMP + H+ + 5-Phospho-alpha-D-ribose 1-diphosphate  (cytosol)
   Genes: PRPS1 or PRPS2 or PRPS1L1 or PRPS1L1
Subsystem: Histidine metabolism

1. tyrosine transaminase, EC 2.6.1.1, 2.6.1.5, 2.6.1.57
   2-Oxoglutarate + L-Tyrosine <-> 3-(4-Hydroxyphenyl)pyruvate + L-Glutamate  (cytosol)
   Genes: GOT1
Subsystem: Tyrosine, Tryptophan, and Phenylalanine Metabolism

1. FADH2 transport, mitochondria
   FADH2 [cytosol] <-> FADH2 [mitochondrion]
2. FAD transport by free diffusion, mitochondria
   FAD [cytosol] <-> FAD [mitochondrion]
Subsystem: Transport, mitochondria

1. ATP maintenance requirement, EC 3.6.1.15, 3.6.1.3, 3.6.1.5
   ATP + H2O -> ADP + H+ + Phosphate  (cytosol)
Subsystem: Biomass and maintenance functions